NAD salvage pathway II (PNC IV cycle) in Enterococcus faecalis
Subsystem of KB1 (AGStecher/OMM12-Resource), a genome-scale metabolic model of Enterococcus faecalis. It holds 5 reactions and 3 genes.

- H2O + NAD => 2 H+ + AMP + Nicotinamide ribonucleotide in the cytosol. NAD+ phosphohydrolase (EC 3.6.1.23, 3.6.1.9, 3.6.1.19), encoded by QQR13258_1.
- ATP + Nicotinamide ribonucleotide <=> PPi + NAD in the cytosol. ATP:nicotinamide-nucleotide adenylyltransferase (EC 2.7.7.18), encoded by QQR11112_1.
- ATP + NH3 + Deamido-NAD => PPi + 2 H+ + NAD + AMP in the cytosol. deamido-NAD+:ammonia ligase (AMP-forming) (EC 6.3.1.5), encoded by QQR12885_1.
- H2O + Deamido-NAD => 2 H+ + AMP + Nicotinate ribonucleotide in the cytosol. Deamino-NAD+ nucleotidohydrolase (EC 3.6.1.23, 3.6.1.9, 3.6.1.19), encoded by QQR13258_1.
- ATP + Nicotinate ribonucleotide <=> PPi + Deamido-NAD in the cytosol. ATP:nicotinamide-nucleotide adenylyltransferase (EC 2.7.7.18), encoded by QQR11112_1.

Genes: QQR13258_1, QQR11112_1, QQR12885_1